Heme synthesis in Citrobacter freundii GTC 09629
Subsystem of AGORA2 Citrobacter freundii GTC 09629, a genome-scale metabolic model of Citrobacter freundii GTC 09629, version 2.01. It holds 9 reactions and 13 genes.

- Fe2+ + Protoporphyrin => 2 proton + Protoheme in the cytosol. Ferrochelatase, Cytosol, encoded by H922_RS19015. MetaNetX MNXR70157.
- Farnesyl diphosphate + Water + Protoheme => Heme O + Diphosphate in the cytosol. Heme O synthase (EC 2.5.1.-), encoded by H922_RS19320. MetaNetX MNXR83103.
- L-Glutamate 1-semialdehyde <=> 5-Amino-4-oxopentanoate in the cytosol. glutamate-1-semialdehyde aminotransferase (EC 5.4.3.8), encoded by H922_RS23075. MetaNetX MNXR2422.
- 2 5-Amino-4-oxopentanoate => 2 Water + proton + Porphobilinogen in the cytosol. Porphobilinogen Synthase (EC 4.2.1.24), encoded by H922_RS19640 or (WP_003024724.1 or WP_003030239.1). Rhea 24067; KEGG R00036; MetaNetX MNXR103095.
- Water + 4 Porphobilinogen => Hydroxymethylbilane + 4 Ammonium in the cytosol. Hydroxymethylbilane Synthase (EC 2.5.1.61, 4.3.1.8), encoded by H922_RS23495. Rhea 13188; KEGG R00084; MetaNetX MNXR100658.
- Hydroxymethylbilane => Water + Uroporphyrinogen III in the cytosol. Uroporphyrinogen-Iii Synthase (EC 4.2.1.75), encoded by (H922_RS23490 or WP_003017952.1) or (H922_RS19800 or WP_003021322.1). KEGG R03165; MetaNetX MNXR105139.
- 4 proton + Uroporphyrinogen III => 4 Carbon dioxide + Coproporphyrinogen III in the cytosol. Uroporphyrinogen Decarboxylase (Uroporphyrinogen Iii) (EC 4.1.1.37), encoded by H922_RS05300. KEGG R03197; MetaNetX MNXR105140.
- Coproporphyrinogen III + 2 proton + O2 => 2 Carbon dioxide + 2 Water + Protoporphyrinogen IX in the cytosol. Coproporphyrinogen Oxidase (O2 Required) (EC 1.3.3.3), encoded by H922_RS00150. Rhea 18260; KEGG R03220; MetaNetX MNXR96880.
- UroporphyrinogenI + 4 proton => 4 Carbon dioxide + Coproporphyrinogen I in the cytosol. uroporphyrinogen decarboxylase (uroporphyrinogen I) (EC 4.1.1.37), encoded by H922_RS05300. MetaNetX MNXR5289.

Genes: H922_RS00150, H922_RS19015, H922_RS23075, H922_RS19320, H922_RS23495, H922_RS19640, WP_003024724.1, WP_003030239.1, H922_RS23490, WP_003017952.1, H922_RS19800, WP_003021322.1, H922_RS05300